A KEGG organism pathway
Organism: Nostoc sp. PCC 7107 (Prokaryotes > Bacteria > Cyanobacteriota > Nostoc) (part 7 of 7)
Derived from the reference map by orthology, which does not show that the pathway is active here.

[Further reactions]
* 3-(Methylthio)propanoate <=> 1,2-Dihydroxy-5-(methylthio)pent-1-en-3-one. 1,2-Dihydroxy-5-(methylthio)pent-1-en-3-one + Oxygen <=> 3-(Methylthio)propanoate + Formate + CO (R07363, EC 1.13.11.53). Catalysed by 1,2-dihydroxy-3-keto-5-methylthiopentene dioxygenase: Nos7107_1485.
* CDP-diacylglycerol <=> Phosphatidylglycerophosphate. CDP-diacylglycerol + sn-Glycerol 3-phosphate <=> CMP + Phosphatidylglycerophosphate (R01801, EC 2.7.8.5). Catalysed by CDP-diacylglycerol---glycerol-3-phosphate 3-phosphatidyltransferase: Nos7107_5011.
* Phosphatidylglycerophosphate <=> Phosphatidylglycerol. Phosphatidylglycerophosphate + H2O <=> Phosphatidylglycerol + Orthophosphate (R02029, EC 3.1.3.27). Catalysed by phosphatidylglycerophosphatase: Nos7107_1203.
* CDP-diacylglycerol + Phosphatidylglycerol <=> Cardiolipin. Phosphatidylglycerol + CDP-diacylglycerol <=> Cardiolipin + CMP (R02030, EC 2.7.8.41). Catalysed by cardiolipin synthase (CMP-forming): Nos7107_0468.
* D-Glucose 6-phosphate <=> D-Glucose. ATP + D-Glucose <=> ADP + D-Glucose 6-phosphate (R00299, EC 2.7.1.2). Catalysed by glucokinase: Nos7107_0535; glucokinase: Nos7107_0626, Nos7107_1587.
* D-Glucose 6-phosphate <=> D-Fructose 6-phosphate (R00771, EC 5.3.1.9). Catalysed by glucose-6-phosphate isomerase: Nos7107_0923.
* Glutathione <=> Cys-Gly. Glutathione + H2O <=> Cys-Gly + L-Glutamate (R00494, EC 3.4.19.13). Catalysed by gamma-glutamyltranspeptidase / glutathione hydrolase: Nos7107_2002.
* Cys-Gly <=> Glycine + L-Cysteine. Cys-Gly + H2O <=> L-Cysteine + Glycine (R00899, EC 3.4.11.1, 3.4.11.2). Catalysed by leucyl aminopeptidase: Nos7107_1755; aminopeptidase N: Nos7107_2916.
* Glutathione <=> (5-L-Glutamyl)-L-amino acid. Glutathione + L-Amino acid <=> Cys-Gly + (5-L-Glutamyl)-L-amino acid (R01262, EC 2.3.2.2). Catalysed by gamma-glutamyltranspeptidase / glutathione hydrolase: Nos7107_2002.
* Glutathione <=> R-S-Glutathione. RX + Glutathione <=> Halide + R-S-Glutathione (R03522, EC 2.5.1.18). Catalysed by glutathione S-transferase: Nos7107_0634, Nos7107_1672, Nos7107_3232, Nos7107_3650, Nos7107_4350, Nos7107_4935, Nos7107_5299, Nos7107_5307, Nos7107_5355.
* R-S-Glutathione <=> R-S-Cysteinylglycine. R-S-Glutathione + H2O <=> R-S-Cysteinylglycine + L-Glutamate (R03916, EC 2.3.2.2). Catalysed by gamma-glutamyltranspeptidase / glutathione hydrolase: Nos7107_2002.
* R-S-Cysteinylglycine <=> S-Substituted L-cysteine. R-S-Cysteinylglycine + H2O <=> S-Substituted L-cysteine + Glycine (R04951, EC 3.4.11.1, 3.4.11.2). Catalysed by leucyl aminopeptidase: Nos7107_1755; aminopeptidase N: Nos7107_2916.
* Glutathione disulfide <=> Glutathione. 2 Glutathione + NADP+ <=> Glutathione disulfide + NADPH + H+ (R00115, EC 1.8.1.7). Catalysed by glutathione reductase (NADPH): Nos7107_0160.
* 4-Hydroxy-2-oxoglutarate <=> Glyoxylate. 4-Hydroxy-2-oxoglutarate <=> Pyruvate + Glyoxylate (R00470, EC 4.1.3.42). Catalysed by 2-dehydro-3-deoxyphosphogluconate aldolase / (4S)-4-hydroxy-2-oxoglutarate aldolase: Nos7107_1121.
* L-Asparagine <=> L-Aspartate. L-Asparagine + H2O <=> L-Aspartate + Ammonia (R00485, EC 3.5.1.1). Catalysed by L-asparaginase: Nos7107_3443; L-asparaginase / beta-aspartyl-peptidase: Nos7107_3856.
* L-Asparagine <=> L-Aspartate. ATP + L-Aspartate + L-Glutamine + H2O <=> AMP + Diphosphate + L-Asparagine + L-Glutamate (R00578, EC 6.3.5.4). Catalysed by asparagine synthase (glutamine-hydrolysing): Nos7107_0156, Nos7107_0802, Nos7107_0816, Nos7107_3346, Nos7107_4509.
* ITP <=> IMP. ITP + H2O <=> IMP + Diphosphate (R00720, EC 3.6.1.66). Catalysed by XTP/dITP diphosphohydrolase: Nos7107_1049.
* ITP <=> IDP. ATP + IDP <=> ADP + ITP (R00722, EC 2.7.4.6). Catalysed by nucleoside-diphosphate kinase: Nos7107_2315.
* Ethanol <=> Acetaldehyde. Ethanol + NADP+ <=> Acetaldehyde + NADPH + H+ (R00746, EC 1.1.1.2). Catalysed by alcohol/geraniol dehydrogenase (NADP+): Nos7107_4857.
* Ethanol <=> Acetaldehyde. Ethanol + NAD+ <=> Acetaldehyde + NADH + H+ (R00754, EC 1.1.1.1). Catalysed by S-(hydroxymethyl)glutathione dehydrogenase / alcohol dehydrogenase: Nos7107_0605.
* Sucrose 6'-phosphate <=> UDP-glucose. UDP-glucose + D-Fructose 6-phosphate <=> UDP + Sucrose 6'-phosphate (R00766, EC 2.4.1.14). Catalysed by sucrose-phosphate synthase: Nos7107_1808.
* D-Sorbitol <=> D-Fructose. D-Sorbitol + NAD+ <=> D-Fructose + NADH + H+ (R00875, EC 1.1.1.14). Catalysed by L-iditol 2-dehydrogenase: Nos7107_0091, Nos7107_0307.
* Dolichyl phosphate D-mannose <=> GDP-mannose + Dolichyl phosphate. GDP-mannose + Dolichyl phosphate <=> GDP + Dolichyl phosphate D-mannose (R01009, EC 2.4.1.83). Catalysed by dolichol-phosphate mannosyltransferase: Nos7107_3641.
* D-Ribose <=> D-Ribose 5-phosphate. ATP + D-Ribose <=> ADP + D-Ribose 5-phosphate (R01051, EC 2.7.1.15). Catalysed by ribokinase: Nos7107_2963.
* ADP-ribose <=> D-Ribose 5-phosphate. ADP-ribose + H2O <=> AMP + D-Ribose 5-phosphate (R01054, EC 3.6.1.13, 3.6.1.-). Catalysed by ADP-ribose diphosphatase: Nos7107_2619, Nos7107_4488.
* Histamine <=> L-Histidine. L-Histidine <=> Histamine + CO2 (R01167, EC 4.1.1.22). Catalysed by histidine decarboxylase: Nos7107_1111.
* Acyl-[acyl-carrier protein] <=> trans-2,3-Dehydroacyl-[acyl-carrier protein]. Acyl-[acyl-carrier protein] + NADP+ <=> trans-2,3-Dehydroacyl-[acyl-carrier protein] + NADPH + H+ (R01404, EC 1.3.1.10). Catalysed by enoyl-[acyl-carrier protein] reductase I: Nos7107_2479.
* 5-Methylcytosine <=> Thymine. 5-Methylcytosine + H2O <=> Thymine + Ammonia (R01411, EC 3.5.4.1). Catalysed by cytosine/creatinine deaminase: Nos7107_2962.
* Cob(I)alamin <=> Cobamide coenzyme. ATP + Cob(I)alamin <=> Triphosphate + Cobamide coenzyme (R01492, EC 2.5.1.17). Catalysed by cob(I)alamin adenosyltransferase: Nos7107_3104; cob(I)alamin adenosyltransferase: Nos7107_0524, Nos7107_0628.
* Deoxycytidine <=> dCMP. dCMP + H2O <=> Deoxycytidine + Orthophosphate (R01664, EC 3.1.3.5). Catalysed by 5'/3'-nucleotidase: Nos7107_3436, Nos7107_3879.
* Pyridoxal <=> Pyridoxine. Pyridoxine + NADP+ <=> Pyridoxal + NADPH + H+ (R01708, EC 1.1.1.65). Catalysed by pyridoxine 4-dehydrogenase: Nos7107_1306.
* Pyridoxal <=> Pyridoxamine. Pyridoxamine + H2O + Oxygen <=> Pyridoxal + Ammonia + Hydrogen peroxide (R01710, EC 1.4.3.5). Catalysed by pyridoxamine 5'-phosphate oxidase: Nos7107_2321, Nos7107_2759.
* Pyridoxal <=> Pyridoxine. Pyridoxine + Oxygen <=> Pyridoxal + Hydrogen peroxide (R01711, EC 1.4.3.5). Catalysed by pyridoxamine 5'-phosphate oxidase: Nos7107_2321, Nos7107_2759.
* (R)-S-Lactoylglutathione <=> (R)-Lactate. (R)-S-Lactoylglutathione + H2O <=> Glutathione + (R)-Lactate (R01736, EC 3.1.2.6). Catalysed by hydroxyacylglutathione hydrolase: Nos7107_3678.
* Imidazole-4-acetaldehyde <=> Imidazole-4-acetate. Imidazole-4-acetaldehyde + NAD+ + H2O <=> Imidazole-4-acetate + NADH + H+ (R04065, EC 1.2.1.3). Catalysed by aldehyde dehydrogenase (NAD+): Nos7107_2939.
* Nicotinamide-beta-riboside <=> Nicotinamide D-ribonucleotide. Nicotinamide D-ribonucleotide + H2O <=> Nicotinamide-beta-riboside + Orthophosphate (R02323, EC 3.1.3.5). Catalysed by 5'/3'-nucleotidase: Nos7107_3436, Nos7107_3879.
* Nicotinamide D-ribonucleotide <=> NAD+. ATP + Nicotinamide D-ribonucleotide <=> Diphosphate + NAD+ (R00137, EC 2.7.7.18). Catalysed by nicotinate-nucleotide adenylyltransferase: Nos7107_1428, Nos7107_2267.
* Bilirubin <=> Biliverdin. Bilirubin + NAD+ <=> Biliverdin + NADH + H+ (R02391, EC 1.3.1.24). Catalysed by biliverdin reductase: Nos7107_2542.
* Bilirubin <=> Biliverdin. Bilirubin + NADP+ <=> Biliverdin + NADPH + H+ (R02393, EC 1.3.1.24). Catalysed by biliverdin reductase: Nos7107_2542.
* Deoxyuridine <=> dUMP. dUMP + H2O <=> Deoxyuridine + Orthophosphate (R02102, EC 3.1.3.5). Catalysed by 5'/3'-nucleotidase: Nos7107_3436, Nos7107_3879.
* Deoxyuridine <=> Uracil. Deoxyuridine + Orthophosphate <=> Uracil + 2-Deoxy-D-ribose 1-phosphate (R02484, EC 2.4.2.3). Catalysed by uridine phosphorylase: Nos7107_4374.
* (R)-S-Lactoylglutathione <=> Methylglyoxal. (R)-S-Lactoylglutathione <=> Glutathione + Methylglyoxal (R02530, EC 4.4.1.5). Catalysed by lactoylglutathione lyase: Nos7107_1766.
* beta-D-Fructose 6-phosphate <=> alpha-D-Glucose 6-phosphate. alpha-D-Glucose 6-phosphate <=> beta-D-Fructose 6-phosphate (R02740, EC 5.3.1.9). Catalysed by glucose-6-phosphate isomerase: Nos7107_0923.
* 2-Deoxy-D-ribose 5-phosphate <=> D-Glyceraldehyde 3-phosphate. 2-Deoxy-D-ribose 5-phosphate <=> D-Glyceraldehyde 3-phosphate + Acetaldehyde (R01066, EC 4.1.2.4). Catalysed by deoxyribose-phosphate aldolase: Nos7107_2574.
* 2-Deoxy-D-ribose 5-phosphate <=> Deoxyribose. 2-Deoxy-D-ribose 5-phosphate + ADP <=> Deoxyribose + ATP (R02750, EC 2.7.1.15). Catalysed by ribokinase: Nos7107_2963.
* 3-Oxoacyl-[acyl-carrier protein] <=> (3R)-3-Hydroxyacyl-[acyl-carrier protein]. (3R)-3-Hydroxyacyl-[acyl-carrier protein] + NADP+ <=> 3-Oxoacyl-[acyl-carrier protein] + NADPH + H+ (R02767, EC 1.1.1.100). Catalysed by 3-oxoacyl-[acyl-carrier protein] reductase: Nos7107_0953, Nos7107_5203.
* (3R)-3-Hydroxyacyl-[acyl-carrier protein] <=> trans-2,3-Dehydroacyl-[acyl-carrier protein]. (3R)-3-Hydroxyacyl-[acyl-carrier protein] <=> trans-2,3-Dehydroacyl-[acyl-carrier protein] + H2O (R10208, EC 4.2.1.59). Catalysed by 3-hydroxyacyl-[acyl-carrier-protein] dehydratase: Nos7107_3002.
* UDP-N-acetylmuramoyl-L-alanine <=> UDP-N-acetylmuramoyl-L-alanyl-D-glutamate. ATP + UDP-N-acetylmuramoyl-L-alanine + D-Glutamate <=> ADP + Orthophosphate + UDP-N-acetylmuramoyl-L-alanyl-D-glutamate (R02783, EC 6.3.2.9). Catalysed by UDP-N-acetylmuramoylalanine--D-glutamate ligase: Nos7107_4701.
* UDP-N-acetylmuramoyl-L-alanyl-gamma-D-glutamyl-L-lysine <=> UDPMurNAc(oyl-L-Ala-D-gamma-Glu-L-Lys-D-Ala-D-Ala). ATP + UDP-N-acetylmuramoyl-L-alanyl-gamma-D-glutamyl-L-lysine + D-Alanyl-D-alanine <=> ADP + Orthophosphate + UDPMurNAc(oyl-L-Ala-D-gamma-Glu-L-Lys-D-Ala-D-Ala) (R04573, EC 6.3.2.10). Catalysed by UDP-N-acetylmuramoyl-tripeptide--D-alanyl-D-alanine ligase: Nos7107_1807.
* UDPMurNAc(oyl-L-Ala-D-gamma-Glu-L-Lys-D-Ala-D-Ala) <=> MurAc(oyl-L-Ala-D-gamma-Glu-L-Lys-D-Ala-D-Ala)-diphospho-undecaprenol. UDPMurNAc(oyl-L-Ala-D-gamma-Glu-L-Lys-D-Ala-D-Ala) + di-trans,poly-cis-Undecaprenyl phosphate <=> UMP + MurAc(oyl-L-Ala-D-gamma-Glu-L-Lys-D-Ala-D-Ala)-diphospho-undecaprenol (R05629, EC 2.7.8.13). Catalysed by phospho-N-acetylmuramoyl-pentapeptide-transferase: Nos7107_0910.
* MurAc(oyl-L-Ala-D-gamma-Glu-L-Lys-D-Ala-D-Ala)-diphospho-undecaprenol <=> Undecaprenyl-diphospho-N-acetylmuramoyl-(N-acetylglucosamine)-L-alanyl-gamma-D-glutamyl-L-lysyl-D-alanyl-D-alanine. MurAc(oyl-L-Ala-D-gamma-Glu-L-Lys-D-Ala-D-Ala)-diphospho-undecaprenol + UDP-N-acetyl-alpha-D-glucosamine <=> Undecaprenyl-diphospho-N-acetylmuramoyl-(N-acetylglucosamine)-L-alanyl-gamma-D-glutamyl-L-lysyl-D-alanyl-D-alanine + UDP (R05662, EC 2.4.1.227). Catalysed by UDP-N-acetylglucosamine--N-acetylmuramyl-(pentapeptide) pyrophosphoryl-undecaprenol N-acetylglucosamine transferase: Nos7107_4499.
* Undecaprenyl-diphospho-N-acetylmuramoyl-(N-acetylglucosamine)-L-alanyl-gamma-D-glutamyl-L-lysyl-D-alanyl-D-alanine <=> Undecaprenyl-diphospho-N-acetylmuramoyl-(N-acetylglucosamine)-L-alanyl-D-isoglutaminyl-L-lysyl-D-alanyl-D-alanine. ATP + Undecaprenyl-diphospho-N-acetylmuramoyl-(N-acetylglucosamine)-L-alanyl-gamma-D-glutamyl-L-lysyl-D-alanyl-D-alanine + Ammonia <=> ADP + Orthophosphate + Undecaprenyl-diphospho-N-acetylmuramoyl-(N-acetylglucosamine)-L-alanyl-D-isoglutaminyl-L-lysyl-D-alanyl-D-alanine (R05030, EC 6.3.5.13). Catalysed by lipid II isoglutaminyl synthase (glutamine-hydrolysing): Nos7107_1920; lipid II isoglutaminyl synthase (glutamine-hydrolysing): Nos7107_1922.
* XTP <=> Xanthosine 5'-phosphate. XTP + H2O <=> Xanthosine 5'-phosphate + Diphosphate (R02720, EC 3.6.1.66). Catalysed by XTP/dITP diphosphohydrolase: Nos7107_1049.
* Pantetheine <=> Pantetheine 4'-phosphate. ATP + Pantetheine <=> ADP + Pantetheine 4'-phosphate (R02971, EC 2.7.1.33). Catalysed by type III pantothenate kinase: Nos7107_3992.
* Reduced coenzyme F420 <=> Coenzyme F420. Coenzyme F420 + Hydrogen <=> Reduced coenzyme F420 (R03025, EC 1.12.98.1). Catalysed by coenzyme F420 hydrogenase subunit beta: Nos7107_3400.
* N-Formyl-L-aspartate <=> L-Aspartate. N-Formyl-L-aspartate + H2O <=> Formate + L-Aspartate (R00526, EC 3.5.1.15). Catalysed by aspartoacylase: Nos7107_0120.
* UDP-N-acetylmuramoyl-L-alanine <=> UDP-N-acetylmuramate. ATP + UDP-N-acetylmuramate + L-Alanine <=> ADP + Orthophosphate + UDP-N-acetylmuramoyl-L-alanine (R03193, EC 6.3.2.8). Catalysed by UDP-N-acetylmuramate--alanine ligase: Nos7107_2269.
* 4-Trimethylammoniobutanal <=> 4-Trimethylammoniobutanoate. 4-Trimethylammoniobutanal + NAD+ + H2O <=> 4-Trimethylammoniobutanoate + NADH + H+ (R03283, EC 1.2.1.3). Catalysed by aldehyde dehydrogenase (NAD+): Nos7107_2939.
* 3'-AMP <=> Adenosine. 3'-AMP + H2O <=> Adenosine + Orthophosphate (R01562, EC 3.1.3.6). Catalysed by 5'/3'-nucleotidase: Nos7107_3436, Nos7107_3879.
* 3'-UMP <=> Uridine. 3'-UMP + H2O <=> Uridine + Orthophosphate (R01877, EC 3.1.3.6). Catalysed by 5'/3'-nucleotidase: Nos7107_3436, Nos7107_3879.
* Carbamate <=> Carbamoyl phosphate. ATP + Carbamate <=> ADP + Carbamoyl phosphate (R01395, EC 6.3.5.5). Catalysed by carbamoyl-phosphate synthase large subunit: Nos7107_4032; carbamoyl-phosphate synthase small subunit: Nos7107_3664.
* L-Selenocysteine <=> L-Alanine + Hydrogen selenide. L-Selenocysteine + Reduced acceptor <=> Hydrogen selenide + L-Alanine + Acceptor (R03599, EC 4.4.1.16). Catalysed by cysteine desulfurase / selenocysteine lyase: Nos7107_1442.
* Aminoacetone <=> Methylglyoxal. Aminoacetone + H2O + Oxygen <=> Methylglyoxal + Ammonia + Hydrogen peroxide (R02529, EC 1.4.3.21). Catalysed by primary-amine oxidase: Nos7107_2452.
* 3'-CMP <=> Cytidine. 3'-CMP + H2O <=> Cytidine + Orthophosphate (R02370, EC 3.1.3.6). Catalysed by 5'/3'-nucleotidase: Nos7107_3436, Nos7107_3879.
* 5-Hydroxyindoleacetaldehyde <=> 5-Hydroxyindoleacetate. 5-Hydroxyindoleacetaldehyde + NAD+ + H2O <=> 5-Hydroxyindoleacetate + H+ + NADH (R04903, EC 1.2.1.3). Catalysed by aldehyde dehydrogenase (NAD+): Nos7107_2939.
* Selenohomocysteine <=> L-Selenomethionine. Selenohomocysteine + 5-Methyltetrahydropteroyltri-L-glutamate <=> L-Selenomethionine + Tetrahydropteroyltri-L-glutamate (R09365, EC 2.1.1.13). Catalysed by 5-methyltetrahydrofolate--homocysteine methyltransferase: Nos7107_1850.
* L-Selenomethionine <=> Selenomethionyl-tRNA(Met). ATP + L-Selenomethionine + tRNA(Met) <=> AMP + Diphosphate + Selenomethionyl-tRNA(Met) (R04773, EC 6.1.1.10). Catalysed by methionyl-tRNA synthetase: Nos7107_1750.
* Guanosine 3'-phosphate <=> Guanosine. Guanosine 3'-phosphate + H2O <=> Guanosine + Orthophosphate (R02148, EC 3.1.3.6). Catalysed by 5'/3'-nucleotidase: Nos7107_3436, Nos7107_3879.
* trans-3-Chloroacrylic acid <=> trans-3-Chloroallyl aldehyde. trans-3-Chloroallyl aldehyde + H2O <=> trans-3-Chloroacrylic acid + 2 H+ (R05237, EC 1.2.1.3). Catalysed by aldehyde dehydrogenase (NAD+): Nos7107_2939.
* trans-3-Chloroallyl aldehyde <=> trans-3-Chloro-2-propene-1-ol. trans-3-Chloro-2-propene-1-ol + NAD+ <=> trans-3-Chloroallyl aldehyde + NADH + H+ (R05233, EC 1.1.1.1). Catalysed by S-(hydroxymethyl)glutathione dehydrogenase / alcohol dehydrogenase: Nos7107_0605.
* cis-3-Chloroacrylic acid <=> cis-3-Chloroallyl aldehyde. cis-3-Chloroallyl aldehyde + H2O <=> cis-3-Chloroacrylic acid + 2 H+ (R05238, EC 1.2.1.3). Catalysed by aldehyde dehydrogenase (NAD+): Nos7107_2939.
* cis-3-Chloroallyl aldehyde <=> cis-3-Chloro-2-propene-1-ol. cis-3-Chloro-2-propene-1-ol + NAD+ <=> cis-3-Chloroallyl aldehyde + NADH + H+ (R05234, EC 1.1.1.1). Catalysed by S-(hydroxymethyl)glutathione dehydrogenase / alcohol dehydrogenase: Nos7107_0605.
* Chloroacetic acid <=> Chloroacetaldehyde. Chloroacetaldehyde + NAD+ + H2O <=> Chloroacetic acid + NADH + H+ (R05286, EC 1.2.1.3). Catalysed by aldehyde dehydrogenase (NAD+): Nos7107_2939.
* cis-2-Chloro-4-carboxymethylenebut-2-en-1,4-olide <=> 2-Chloromaleylacetate. cis-2-Chloro-4-carboxymethylenebut-2-en-1,4-olide + H2O <=> 2-Chloromaleylacetate (R05511, EC 3.1.1.45). Catalysed by carboxymethylenebutenolidase: Nos7107_0660, Nos7107_0821, Nos7107_1014, Nos7107_4762.
* 1-Carboxybiuret <=> Urea-1,3-dicarboxylate. 1-Carboxybiuret + H2O <=> Urea-1,3-dicarboxylate + Ammonia (R12333, EC 3.5.1.131). Catalysed by 1-carboxybiuret hydrolase: Nos7107_0892.
* Cobalt-precorrin 3 <=> Cobalt-precorrin 4. Cobalt-precorrin 3 + S-Adenosyl-L-methionine <=> Cobalt-precorrin 4 + S-Adenosyl-L-homocysteine (R05809, EC 2.1.1.131). Catalysed by cobalt-precorrin 5A hydrolase / cobalt-factor III methyltransferase / precorrin-3B C17-methyltransferase: Nos7107_1951.
* L-Allothreonine <=> Glycine. L-Allothreonine <=> Glycine + Acetaldehyde (R06171, EC 4.1.2.48). Catalysed by threonine aldolase: Nos7107_1357.
* (R)-Lipoate <=> Lipoyl-AMP. ATP + (R)-Lipoate <=> Diphosphate + Lipoyl-AMP (R07770, EC 6.3.1.20). Catalysed by lipoate---protein ligase: Nos7107_1867.
* 4-Fluoromuconolactone <=> 2-Maleylacetate. 4-Fluoromuconolactone + H2O <=> 2-Maleylacetate + Hydrofluoric acid (R08121, EC 3.1.1.45). Catalysed by carboxymethylenebutenolidase: Nos7107_0660, Nos7107_0821, Nos7107_1014, Nos7107_4762.
* Chlorophyll b <=> Chlorophyllide b. Chlorophyllide b + Phytyl diphosphate <=> Chlorophyll b + Diphosphate (R09067, EC 2.5.1.62). Catalysed by chlorophyll/bacteriochlorophyll a synthase: Nos7107_0790.
* L-Allothreonine <=> L-2-Amino-3-oxobutanoic acid. L-Allothreonine + NADP+ <=> L-2-Amino-3-oxobutanoic acid + NADPH + H+ (R10851, EC 1.1.1.381). Catalysed by 3-hydroxy acid dehydrogenase / malonic semialdehyde reductase: Nos7107_4497.
* gamma-L-Glutamyl-L-2-aminobutyrate <=> Ophthalmate. ATP + gamma-L-Glutamyl-L-2-aminobutyrate + Glycine <=> ADP + Orthophosphate + Ophthalmate (R10994, EC 6.3.2.3). Catalysed by glutathione synthase: Nos7107_4542.
* (R)-Lipoate <=> Enzyme N6-(lipoyl)lysine. ATP + (R)-Lipoate + [Lipoyl-carrier protein]-L-lysine <=> Protein N6-(lipoyl)lysine + AMP + Diphosphate (R11143, EC 6.3.1.20). Catalysed by lipoate---protein ligase: Nos7107_1867.
* Acyl-[acyl-carrier protein] <=> Acyl phosphate. Acyl-[acyl-carrier protein] + Orthophosphate <=> Acyl phosphate + Acyl-carrier protein (R12240, EC 2.3.1.274). Catalysed by phosphate acyltransferase: Nos7107_1756.
* (R)-Lipoate <=> Lipoylprotein. ATP + (R)-Lipoate + Glycine cleavage system H <=> Lipoylprotein + AMP + Diphosphate (R12433, EC 6.3.1.20). Catalysed by lipoate---protein ligase: Nos7107_1867.
* Dihydrolipoate <=> Dihydrolipoyl-AMP. ATP + Dihydrolipoate <=> Dihydrolipoyl-AMP + Diphosphate (R12434). Catalysed by lipoate---protein ligase: Nos7107_1867.
* Acyl-[acyl-carrier protein] + Malonyl-[acyl-carrier protein] <=> 3-Oxoacyl-[acyl-carrier protein] + CO2 + Acyl-carrier protein (R02768, EC 2.3.1.179). Catalysed by 3-oxoacyl-[acyl-carrier-protein] synthase II: Nos7107_2460, Nos7107_2720.

[Other genes on the map]
* Nos7107_2864: allophycocyanin alpha subunit apoprotein [K02092]
* Nos7107_3420: allophycocyanin alpha subunit apoprotein [K02092]
* Nos7107_3419: allophycocyanin beta subunit apoprotein [K02093]
* Nos7107_3418: phycobilisome core linker protein [K02094]
* Nos7107_2943: allophycocyanin alpha-B subunit apoprotein [K02095]
* Nos7107_3421: phycobilisome core-membrane linker protein [K02096]
* Nos7107_3899: allophycocyanin beta-18 subunit apoprotein [K02097]
* Nos7107_1892: ATP synthase F0 subcomplex [K02108]
* Nos7107_1894: ATP synthase F0 subcomplex B' subunit [K02109]
* Nos7107_1895: ATP synthase subunit b [K02109]
* Nos7107_1893: ATP synthase F0 subcomplex [K02110]
* Nos7107_1897: ATP synthase F1 subcomplex alpha subunit [K02111; EC 7.1.2.2, 7.2.2.1]
* Nos7107_4464: ATP synthase F1 subcomplex beta subunit [K02112; EC 7.1.2.2, 7.2.2.1]
* Nos7107_1896: ATP synthase F1 subcomplex delta subunit [K02113]
* Nos7107_4463: ATP synthase F1 subcomplex epsilon subunit [K02114]
* Nos7107_1898: ATP synthase F1 subcomplex gamma subunit [K02115]
* Nos7107_0352: cytochrome c oxidase, subunit I [K02274; EC 7.1.1.9]
* Nos7107_0750: cytochrome c oxidase, subunit I [K02274; EC 7.1.1.9]
* Nos7107_1625: cytochrome c oxidase, subunit I [K02274; EC 7.1.1.9]
* Nos7107_0351: cytochrome c oxidase subunit II [K02275; EC 7.1.1.9]
* Nos7107_0751: cytochrome c oxidase, subunit II [K02275; EC 7.1.1.9]
* Nos7107_1624: cytochrome c oxidase, subunit II [K02275; EC 7.1.1.9]
* Nos7107_0353: Cytochrome-c oxidase [K02276; EC 7.1.1.9]
* Nos7107_0749: Cytochrome-c oxidase [K02276; EC 7.1.1.9]
* Nos7107_1626: Cytochrome-c oxidase [K02276; EC 7.1.1.9]
* Nos7107_3144: phycocyanin, alpha subunit [K02284]
* Nos7107_3145: phycocyanin, beta subunit [K02285]
* Nos7107_3143: Phycobilisome linker polypeptide [K02286]
* Nos7107_3142: CpcD phycobilisome linker domain protein [K02287]
* Nos7107_3141: PBS lyase HEAT domain protein repeat-containing protein [K02288; EC 4.4.1.32]
* Nos7107_3140: PBS lyase HEAT domain protein repeat-containing protein [K02289; EC 4.4.1.32]
* Nos7107_3136: Phycobilisome linker polypeptide [K02290]
* Nos7107_3137: Phycobilisome linker polypeptide [K02290]
* Nos7107_3138: Phycobilisome linker polypeptide [K02290]
* Nos7107_3139: Phycobilisome linker polypeptide [K02290]
* Nos7107_4607: Glucosamine-6-phosphate deaminase [K02564; EC 3.5.99.6]
* Nos7107_3150: Phycocyanin [K02628]
* Nos7107_3151: Phycocyanin [K02629]
* Nos7107_3149: Phycobilisome linker polypeptide [K02630]
* Nos7107_3148: PBS lyase HEAT domain protein repeat-containing protein [K02631; EC 4.4.1.31]
* Nos7107_3147: PBS lyase HEAT domain protein repeat-containing protein [K02632; EC 4.4.1.31]
* Nos7107_0931: Apocytochrome f [K02634]
* Nos7107_4468: Cytochrome b6 [K02635]
* Nos7107_4469: Cytochrome b6-f complex subunit 4 [K02637]
* Nos7107_5408: Plastocyanin [K02638]
* Nos7107_2406: ferredoxin (2Fe-2S) [K02639]
* Nos7107_2541: ferredoxin (2Fe-2S) [K02639]
* Nos7107_3386: ferredoxin (2Fe-2S) [K02639]
* Nos7107_4747: ferredoxin (2Fe-2S) [K02639]
* Nos7107_0970: Ferredoxin--NADP(+) reductase [K02641; EC 1.18.1.2]
* Nos7107_0182: Cytochrome b6-f complex subunit 6 [K02642]
* Nos7107_3260: Cytochrome b6-f complex subunit 7 [K02643]
* Nos7107_1376: photosystem I protein PsaD [K02692]
* Nos7107_0913: Photosystem I reaction center subunit IV [K02693]
* Nos7107_1538: photosystem I reaction center protein PsaF subunit III [K02694]
* Nos7107_4554: Photosystem I reaction center subunit VIII [K02696]
* Nos7107_1539: Photosystem I reaction center subunit IX [K02697]
* Nos7107_1022: photosystem I reaction center subunit PsaK [K02698]
* Nos7107_1422: Photosystem I reaction center subunit PsaK [K02698]
* Nos7107_1540: Photosystem I reaction center subunit XI [K02699]
* Nos7107_4599: Photosystem I reaction center subunit XII [K02700]
* Nos7107_2569: photosystem one PsaX [K02702]
* Nos7107_5025: photosystem II chlorophyll-binding protein CP47 [K02704]
* Nos7107_2465: photosystem II 44 kDa subunit reaction center protein [K02705]
* Nos7107_4557: Cytochrome b559 subunit alpha [K02707]
* Nos7107_4556: Cytochrome b559 subunit beta [K02708]
* Nos7107_0905: Photosystem II reaction center protein H [K02709]
* Nos7107_3276: Photosystem II reaction center protein I [K02710]
* Nos7107_4555: Photosystem II reaction center protein J [K02711]
* Nos7107_2815: Photosystem II reaction center protein K [K02712]
* Nos7107_2813: Photosystem II reaction center protein M [K02714]
* Nos7107_4549: photosystem II manganese-stabilizing protein PsbO [K02716]
* Nos7107_0066: photosystem II oxygen evolving complex protein PsbP [K02717]
* Nos7107_5024: Photosystem II reaction center protein T [K02718]
* Nos7107_0772: Photosystem II 12 kDa extrinsic protein [K02719]
* Nos7107_5407: Cytochrome c-550 [K02720]
* Nos7107_1615: Photosystem II reaction center X protein [K02722]
* Nos7107_1136: Photosystem II protein Y [K02723]
* Nos7107_0611: Photosystem II reaction center protein Z [K02724]
* Nos7107_2156: penicillin-binding protein transpeptidase [K03587; EC 3.4.16.4]
* Nos7107_4276: NADH dehydrogenase (ubiquinone) [K03885; EC 1.6.5.9]
* Nos7107_4280: NADH dehydrogenase (ubiquinone) [K03885; EC 1.6.5.9]
* Nos7107_5176: NADH dehydrogenase (ubiquinone) [K03885; EC 1.6.5.9]
* Nos7107_3936: penicillin-binding protein, 1A family [K05366; EC 2.4.99.28, 3.4.16.4]
* Nos7107_4490: penicillin-binding protein, 1A family [K05366; EC 2.4.99.28, 3.4.16.4]
* Nos7107_0511: penicillin-binding protein 1C [K05367; EC 2.4.99.28]
* Nos7107_2782: peptidoglycan glycosyltransferase [K05515; EC 3.4.16.4]
* Nos7107_3246: peptidoglycan glycosyltransferase [K05515; EC 3.4.16.4]
* Nos7107_3225: D-alanyl-D-alaninecarboxypeptidase/D-alanyl-D-al anine-endopeptidase [K07259; EC 3.4.16.4, 3.4.21.-]
* Nos7107_1876: D-Ala-D-Ala carboxypeptidase [K07260; EC 3.4.17.14]
* Nos7107_3643: photosystem II protein Psb27 [K08902]
* Nos7107_0583: Photosystem II reaction center Psb28 protein [K08903]
* Nos7107_3210: photosystem II reaction center protein Psb28 [K08904]
* Nos7107_3943: Cytochrome c6 [K08906]
* Nos7107_4152: cytochrome c class I [K08906]
* Nos7107_5409: cytochrome c class I [K08906]

This pathway is Metabolic pathways - Nostoc sp. PCC 7107.
KEGG pathway nos01100

[Modules complete in this genome]
* Lysine biosynthesis, DAP aminotransferase pathway, aspartate => lysine (M00527)
* Cysteine biosynthesis, serine => cysteine (M00021)
* Tryptophan biosynthesis, chorismate => tryptophan (M00023)
* GABA (gamma-Aminobutyrate) shunt (M00027)
* C10-C20 isoprenoid biosynthesis, bacteria (M00364)
* Ornithine biosynthesis, glutamate => ornithine (M00028)
* De novo purine biosynthesis, PRPP + glutamine => IMP (M00048)
* Adenine ribonucleotide biosynthesis, IMP => ADP,ATP (M00049)
* Guanine ribonucleotide biosynthesis, IMP => GDP,GTP (M00050)
* Pyrimidine ribonucleotide biosynthesis, UMP => UDP/UTP,CDP/CTP (M00052)
* beta-Oxidation, acyl-CoA synthesis (M00086)
* NAD(P)H:quinone oxidoreductase, chloroplasts and cyanobacteria (M00145)
* Citrate cycle, first carbon oxidation, oxaloacetate => 2-oxoglutarate (M00010)
* Glycolysis, core module involving three-carbon compounds (M00002)
* Pentose phosphate pathway (Pentose phosphate cycle) (M00004)
* PRPP biosynthesis, ribose-5P => PRPP (M00005)
* Pentose phosphate pathway, oxidative phase, glucose-6P => ribulose-5P (M00006)
* NAD biosynthesis, aspartate => quinolinate => NAD (M00115)
* Pentose phosphate pathway, non-oxidative phase, fructose-6P => ribose-5P (M00007)
* Proline biosynthesis, glutamate => proline (M00015)
* Threonine biosynthesis, aspartate => homoserine => threonine (M00018)
* Coenzyme A biosynthesis, pantothenate => CoA (M00120)
* Heme biosynthesis, plants and bacteria, glutamate => heme (M00121)
* C5 isoprenoid biosynthesis, non-mevalonate pathway (M00096)
* Lycopene biosynthesis, geranylgeranyl-PP => lycopene (M00097)
* Assimilatory sulfate reduction, sulfate => H2S (M00176)
* Cytochrome c oxidase, prokaryotes (M00155)
* Glycine cleavage system (M00621)
* Assimilatory nitrate reduction, nitrate => ammonia (M00531)
* Trehalose biosynthesis, D-glucose-1P => trehalose (M00565)
* F-type ATPase, prokaryotes and chloroplasts (M00157)
* Leucine biosynthesis, 2-oxoisovalerate => 2-oxoisocaproate (M00432)
* Fatty acid biosynthesis, initiation (M00082)
* Fatty acid biosynthesis, elongation (M00083)
* Photosystem II (M00161)
* CAM (Crassulacean acid metabolism), dark (M00168)
* Pyruvate oxidation, pyruvate => acetyl-CoA (M00307)
* Phosphatidylcholine (PC) biosynthesis, PE => PC (M00091)
* Photosystem I (M00163)
* Reductive pentose phosphate cycle (Calvin cycle) (M00165)
* Nitrogen fixation, nitrogen => ammonia (M00175)
* Arginine biosynthesis, ornithine => arginine (M00844)
* dTDP-L-Rha biosynthesis, Glc-1P => dTDP-L-Rha (M00793)
* Glycogen biosynthesis, glucose-1P => glycogen/starch (M00854)
* Lipoic acid biosynthesis, plants and bacteria, octanoyl-ACP => dihydrolipoyl-E2/H (M00881)
* Molybdenum cofactor biosynthesis, GTP => molybdenum cofactor (M00880)
* Proline degradation, proline => glutamate (M00970)
* Phylloquinone biosynthesis, chorismate (+ phytyl-PP) => phylloquinol (M00932)
* UDP-GlcNAc biosynthesis, prokaryotes, Fru-6P => UDP-GlcNAc (M00909)
* Biotin biosynthesis, BioU pathway, pimeloyl-ACP/CoA => biotin (M00950)
* UDP-MurNAc biosynthesis, Fru-6P => UDP-MurNAc (M00995)
* GDP-L-Fuc biosynthesis, GDP-Man => GDP-L-Fuc (M01016)
* PreQ1 biosynthesis, GTP => 7-Aminomethyl-7-deazaguanine (M00988)
* Sulfoquinovosyldiacylglycerol (SQDG) biosynthesis, glucose-1P => SQDG (M01048)
* Ornithine-ammonia cycle (M00978)
* GDP-D-Rha4N biosynthesis, Fru-6P => GDP-D-Rha4N (M01006)
* Zeaxanthin biosynthesis, lycopene => beta-carotene => zeaxanthin (M01045)
* GDP-Man biosynthesis, Fru-6P => GDP-Man (M01000)

[Related pathways]
* Glycolysis / Gluconeogenesis; Citrate cycle (TCA cycle); Pentose phosphate pathway; Pentose and glucuronate interconversions; Fructose and mannose metabolism; Galactose metabolism; Ascorbate and aldarate metabolism; Fatty acid biosynthesis; Fatty acid degradation; Steroid biosynthesis; Ubiquinone and other terpenoid-quinone biosynthesis; Oxidative phosphorylation; Photosynthesis; Photosynthesis - antenna proteins; Arginine biosynthesis; Purine metabolism; Pyrimidine metabolism; Alanine, aspartate and glutamate metabolism; Glycine, serine and threonine metabolism; Monobactam biosynthesis; Cysteine and methionine metabolism; Valine, leucine and isoleucine degradation; Valine, leucine and isoleucine biosynthesis; Lysine biosynthesis; Lysine degradation; Penicillin and cephalosporin biosynthesis; Arginine and proline metabolism; Carbapenem biosynthesis; Histidine metabolism; Tyrosine metabolism; Phenylalanine metabolism; Chlorocyclohexane and chlorobenzene degradation; Benzoate degradation; Fluorobenzoate degradation; Tryptophan metabolism; Phenylalanine, tyrosine and tryptophan biosynthesis; Novobiocin biosynthesis; beta-Alanine metabolism; Taurine and hypotaurine metabolism; Selenocompound metabolism; Cyanoamino acid metabolism; D-Amino acid metabolism; Glutathione metabolism; Starch and sucrose metabolism; Other glycan degradation; Other types of O-glycan biosynthesis; Mannose type O-glycan biosynthesis; Amino sugar and nucleotide sugar metabolism; Streptomycin biosynthesis; Polyketide sugar unit biosynthesis; Acarbose and validamycin biosynthesis; Lipopolysaccharide biosynthesis; O-Antigen nucleotide sugar biosynthesis; O-Antigen repeat unit biosynthesis; Exopolysaccharide biosynthesis; Peptidoglycan biosynthesis; Teichoic acid biosynthesis; Glycerolipid metabolism; Inositol phosphate metabolism; Glycerophospholipid metabolism; Sphingolipid metabolism; Pyruvate metabolism; Toluene degradation; Chloroalkane and chloroalkene degradation; Naphthalene degradation; Aminobenzoate degradation; Glyoxylate and dicarboxylate metabolism; Nitrotoluene degradation; Propanoate metabolism; Styrene degradation; Butanoate metabolism; C5-Branched dibasic acid metabolism; One carbon pool by folate; Methane metabolism; Carbon fixation by Calvin cycle; Other carbon fixation pathways; Thiamine metabolism; Riboflavin metabolism; Vitamin B6 metabolism; Nicotinate and nicotinamide metabolism; Pantothenate and CoA biosynthesis; Biotin metabolism; Lipoic acid metabolism; Folate biosynthesis; Atrazine degradation; Porphyrin metabolism; Terpenoid backbone biosynthesis; Carotenoid biosynthesis; Pinene, camphor and geraniol degradation; Sesquiterpenoid and triterpenoid biosynthesis; Nitrogen metabolism; Sulfur metabolism; Biosynthesis of vancomycin group antibiotics
